Pathway: 2-Oxocarboxylic acid metabolism - Semicossyphus pulcher (California sheephead)
KEGG pathway spul01210
Organism: Semicossyphus pulcher (California sheephead) (Eukaryotes > Animals > Fishes > other Teleostei)
Genes are placed on KEGG's reference pathway by orthology. The organism may not use every step.
Class: Pathway map

[Citrate cycle, first carbon oxidation, oxaloacetate => 2-oxoglutarate (module M00010, complete in this genome)]
1. Oxaloacetate + Acetyl-CoA => Citrate. Citrate + CoA <=> Acetyl-CoA + H2O + Oxaloacetate (R00351, EC 2.3.3.1). Catalysed by citrate synthase: cs (138589682).
2. Citrate => Isocitrate. Citrate <=> cis-Aconitate + H2O (R01325, EC 4.2.1.3). Catalysed by aconitate hydratase: aco2 (138593706), aco1 (138601007), 138604099. Then: Isocitrate <=> cis-Aconitate + H2O (R01900, EC 4.2.1.3). Catalysed by aconitate hydratase: aco2, aco1, 138604099. Alternatively: Citrate <=> Isocitrate (R01324, EC 4.2.1.3). Catalysed by aconitate hydratase: aco2, aco1, 138604099.
3. Isocitrate => 2-Oxoglutarate. Isocitrate + NADP+ <=> Oxalosuccinate + NADPH + H+ (R01899, EC 1.1.1.42). Catalysed by isocitrate dehydrogenase: 138588217, idh1 (138592766), idh2 (138612761). Then: Oxalosuccinate <=> 2-Oxoglutarate + CO2 (R00268, EC 1.1.1.42). Catalysed by isocitrate dehydrogenase: 138588217, idh1, idh2. Alternatively: Isocitrate + NADP+ <=> 2-Oxoglutarate + CO2 + NADPH + H+ (R00267, EC 1.1.1.42). Catalysed by isocitrate dehydrogenase: 138588217, idh1, idh2. Alternatively: Isocitrate + NAD+ <=> 2-Oxoglutarate + CO2 + NADH + H+ (R00709, EC 1.1.1.41). Catalysed by isocitrate dehydrogenase (NAD+): 138613301.

[Further reactions]
3-Methyl-2-oxobutanoic acid <=> L-Valine. L-Valine + 2-Oxoglutarate <=> 3-Methyl-2-oxobutanoic acid + L-Glutamate (R01214, EC 2.6.1.42). Catalysed by branched-chain amino acid aminotransferase: bcat1 (138599501), bcat2 (138604226).
(S)-3-Methyl-2-oxopentanoic acid <=> L-Isoleucine. L-Isoleucine + 2-Oxoglutarate <=> (S)-3-Methyl-2-oxopentanoic acid + L-Glutamate (R02199, EC 2.6.1.42). Catalysed by branched-chain amino acid aminotransferase: bcat1, bcat2.
L-Glutamate => N-Acetyl-L-glutamate. Acetyl-CoA + L-Glutamate <=> CoA + N-Acetyl-L-glutamate (R00259, EC 2.3.1.1). Catalysed by N-acetylglutamate synthase: nags (138602703).
N-Acetylornithine => L-Ornithine. N-Acetylornithine + H2O <=> Acetate + L-Ornithine (R00669, EC 3.5.1.14). Catalysed by aminoacylase: 138606291.
Links 2-Oxoglutarate + L-Phenylalanine and L-Glutamate + Phenylpyruvate. L-Phenylalanine + 2-Oxoglutarate <=> Phenylpyruvate + L-Glutamate (R00694, EC 2.6.1.1). Catalysed by aspartate aminotransferase, cytoplasmic: got1 (138588461), 138594889, got1l1 (138610012); aspartate aminotransferase, mitochondrial: got2b (138588981).
Links 2-Oxoglutarate + L-Tyrosine and L-Glutamate + 3-(4-Hydroxyphenyl)pyruvate. L-Tyrosine + 2-Oxoglutarate <=> 3-(4-Hydroxyphenyl)pyruvate + L-Glutamate (R00734, EC 2.6.1.1). Catalysed by aspartate aminotransferase, cytoplasmic: got1, 138594889, got1l1; aspartate aminotransferase, mitochondrial: got2b.
2-Oxoglutarate => Succinyl-CoA. 2-Oxoglutarate + CoA + NAD+ <=> Succinyl-CoA + CO2 + NADH + H+ (R08549, EC 1.2.1.105). Catalysed by 2-oxoglutarate dehydrogenase E1 component: ogdhl (138588386), ogdhb (138601862), ogdha (138609702); dihydrolipoyl dehydrogenase: dldh (138612484); 2-oxoglutarate dehydrogenase E2 component (dihydrolipoamide succinyltransferase): dlst (138591136), 138611579.
2-Oxoadipate => Glutaryl-CoA. 2-Oxoadipate + CoA + NAD+ <=> Glutaryl-CoA + CO2 + NADH + H+ (R01933, EC 1.2.1.-). Catalysed by dihydrolipoyl dehydrogenase: dldh; 2-oxoglutarate dehydrogenase E2 component (dihydrolipoamide succinyltransferase): dlst, 138611579; 2-oxoadipate dehydrogenase E1 component: dhtkd1 (138612781).
2-Oxoadipate <=> L-2-Aminoadipate. L-2-Aminoadipate + 2-Oxoglutarate <=> 2-Oxoadipate + L-Glutamate (R01939, EC 2.6.1.39). Catalysed by kynurenine/2-aminoadipate aminotransferase: aadat (138600838).
Pyruvate => Acetyl-CoA. Pyruvate + CoA + NAD+ <=> Acetyl-CoA + CO2 + NADH + H+ (R00209, EC 1.2.1.104). Catalysed by pyruvate dehydrogenase E1 component subunit alpha: pdha1a (138594502), pdha1b (138595946); pyruvate dehydrogenase E1 component subunit beta: pdhb (138606549); dihydrolipoyl dehydrogenase: dldh; pyruvate dehydrogenase E2 component (dihydrolipoyllysine-residue acetyltransferase): dlat (138602462).
3-Methyl-2-oxobutanoic acid => 2-Methylpropanoyl-CoA. 3-Methyl-2-oxobutanoic acid + CoA + NAD+ <=> 2-Methylpropanoyl-CoA + CO2 + NADH + H+ (R01210, EC 1.2.1.25). Catalysed by 2-oxoisovalerate dehydrogenase E1 component subunit alpha: bckdha (138597083); 2-oxoisovalerate dehydrogenase E1 component subunit beta: bckdhb (138584066); dihydrolipoyl dehydrogenase: dldh; 2-oxoisovalerate dehydrogenase E2 component (dihydrolipoyl transacylase): dbt (138606758).
2-Oxobutanoate <=> (S)-2-Aminobutanoate. (S)-2-Aminobutanoate + 2-Oxoglutarate <=> 2-Oxobutanoate + L-Glutamate (R10991, EC 2.6.1.42). Catalysed by branched-chain amino acid aminotransferase: bcat1, bcat2.
2-Oxobutanoate <=> (S)-2-Aminobutanoate. L-Alanine + 2-Oxobutanoate <=> Pyruvate + (S)-2-Aminobutanoate (R10992, EC 2.6.1.44). Catalysed by alanine-glyoxylate transaminase / (R)-3-amino-2-methylpropionate-pyruvate transaminase: 138602086.
(S)-3-Methyl-2-oxopentanoic acid => (S)-2-Methylbutanoyl-CoA. (S)-3-Methyl-2-oxopentanoic acid + CoA + NAD+ <=> (S)-2-Methylbutanoyl-CoA + CO2 + NADH + H+ (R03171, EC 1.2.1.25). Catalysed by 2-oxoisovalerate dehydrogenase E1 component subunit alpha: bckdha; 2-oxoisovalerate dehydrogenase E1 component subunit beta: bckdhb; dihydrolipoyl dehydrogenase: dldh; 2-oxoisovalerate dehydrogenase E2 component (dihydrolipoyl transacylase): dbt.
Oxaloacetate <=> L-Aspartate. L-Aspartate + 2-Oxoglutarate <=> Oxaloacetate + L-Glutamate (R00355, EC 2.6.1.1). Catalysed by aspartate aminotransferase, cytoplasmic: got1, 138594889, got1l1; aspartate aminotransferase, mitochondrial: got2b.
4-Methyl-2-oxopentanoate <=> L-Leucine. L-Leucine + 2-Oxoglutarate <=> 4-Methyl-2-oxopentanoate + L-Glutamate (R01090, EC 2.6.1.42). Catalysed by branched-chain amino acid aminotransferase: bcat1, bcat2.
4-Methyl-2-oxopentanoate => 3-Methylbutanoyl-CoA. 4-Methyl-2-oxopentanoate + CoA + NAD+ <=> 3-Methylbutanoyl-CoA + CO2 + NADH + H+ (R01651, EC 1.2.1.25). Catalysed by 2-oxoisovalerate dehydrogenase E1 component subunit alpha: bckdha; 2-oxoisovalerate dehydrogenase E1 component subunit beta: bckdhb; dihydrolipoyl dehydrogenase: dldh; 2-oxoisovalerate dehydrogenase E2 component (dihydrolipoyl transacylase): dbt.
L-Alanine <=> Pyruvate. L-Alanine + Glyoxylate <=> Pyruvate + Glycine (R00369, EC 2.6.1.44). Catalysed by alanine-glyoxylate transaminase / (R)-3-amino-2-methylpropionate-pyruvate transaminase: 138602086; alanine-glyoxylate transaminase / serine-glyoxylate transaminase / serine-pyruvate transaminase: agxta (138607756), agxtb (138612018).
Links 2-Oxo-5-methylthiopentanoic acid and Homomethionine. 2-Oxo-5-methylthiopentanoic acid + L-Amino acid <=> Homomethionine + 2-Oxo acid (R08622, EC 2.6.1.-). Catalysed by branched-chain amino acid aminotransferase: bcat1, bcat2.
Links 2-Oxo-6-methylthiohexanoic acid and Dihomomethionine. 2-Oxo-6-methylthiohexanoic acid + L-Amino acid <=> Dihomomethionine + 2-Oxo acid (R08626, EC 2.6.1.-). Catalysed by branched-chain amino acid aminotransferase: bcat1, bcat2.

[Modules complete in this genome]
Lysine degradation, lysine => saccharopine => acetoacetyl-CoA (M00032)
Citrate cycle, first carbon oxidation, oxaloacetate => 2-oxoglutarate (M00010)
Citrate cycle, second carbon oxidation, 2-oxoglutarate => oxaloacetate (M00011)
Pyruvate oxidation, pyruvate => acetyl-CoA (M00307)
